Pathway: Nucleotide excision repair - Pantoea sp. MT58
KEGG pathway pamt03420
Organism: Pantoea sp. MT58 (Prokaryotes > Bacteria > Enterobacteria > Pantoea)
Projected from a reference pathway through KEGG orthologs, so not all of it need apply to this organism.
Only part of this genome's gene assignments is listed here.
Class: Genetic Information Processing > Replication and repair

Genes
* ligB (IAI47_00525): DNA ligase (NAD+) [K01972; EC 6.5.1.2]
* ligA (IAI47_05455): DNA ligase (NAD+) [K01972; EC 6.5.1.2]
* polA (IAI47_00430): DNA polymerase I [K02335; EC 2.7.7.7]
* uvrD (IAI47_18390): ATP-dependent DNA helicase UvrD/PcrA/SRS2 [K03657; EC 5.6.2.4]
* uvrB (IAI47_13505): excinuclease ABC subunit B [K03702]
* uvrC (IAI47_12465): excinuclease ABC subunit C [K03703]
* mfd (IAI47_11975): transcription-repair coupling factor (superfamily II helicase) [K03723; EC 5.6.2.4]
